One subsystem of Path2Models BMID000000141267, a genome-scale metabolic model of Hydrogenobacter thermophilus (strain DSM 6534 / IAM 12695 / TK-6): 7 reactions and 2 genes.
The model assigns no subsystems; reactions are grouped by the KEGG pathway of their KEGG reaction, so a group may be only a fragment of its pathway. Arrows are two-way because the pipeline did not curate directions.

reaction | equation | compartment | EC | gene rule | PMID
4-carboxymethylenebut-2-en-4-olide lactonohydrolase | H2O + trans-dienelactone <=> H(+) + maleylacetate | intracellular | 3.1.1.45 | HTH_1817 or MetaCyc_GC72_1280_MONOMER | -
4-Carboxymethylenebut-2-en-4-olide lactonohydrolase | H2O + 4-carboxylatomethylenebut-2-en-4-olide <=> H(+) + maleylacetate | intracellular | 3.1.1.45 | HTH_1817 or MetaCyc_GC72_1280_MONOMER | -
4-carboxymethylenebut-2-en-4-olide lactonohydrolase | H2O + 2,5-dichloro-trans-dienelactone <=> H(+) + 2,5-dichloro-4-oxohex-2-enedioate(2-) | intracellular | 3.1.1.45 | HTH_1817 | -
R05511 | H2O + cis-2-chloro-4-carboxylatomethylenebut-2-en-1,4-olide <=> H(+) + 2-chloromaleylacetate | intracellular | 3.1.1.45 | HTH_1817 | -
Protoanemonin lactonohydrolase | H2O + protoanemonin <=> H(+) + cis-Acetylacrylate | intracellular | 3.1.1.45 | HTH_1817 | -
2,3,5-trichlorodienelactone lactonohydrolase | H2O + 2,3,5-Trichlorodienelactone <=> H(+) + 2,3,5-trichloromaleylacetic acid | intracellular | 3.1.1.45 | HTH_1817 | -
catechol:oxygen 1,2-oxidoreductase | 2 H(+) + 2-chloro-cis,cis-muconate(2-) <=> 3-chlorocatechol + dioxygen | intracellular | 1.13.11.1 | - | -

Subsystem: Chlorocyclohexane and chlorobenzene degradation